blankName (saracardoso/Metabolic_Models): Keratan sulfate degradation
Organism: Homo sapiens
76 reactions and 13 genes.

1. MAR07373, EC 3.2.1.51
   H2O + keratan sulfate I => 6-deoxy-L-galactose + keratan sulfate I, degradation product 1  (extracellular)
   Genes: FUCA2 or FUCA1

2. MAR07375, EC 3.2.1.51
   H2O + keratan sulfate I => 6-deoxy-L-galactose + keratan sulfate I, degradation product 1  (lysosome)
   Genes: FUCA2 or FUCA1

3. MAR07376, EC 3.5.1.26
   H2O + keratan sulfate I, degradation product 1 => [protein]-L-asparagine + keratan sulfate I, degradation product 2  (lysosome)
   Genes: AGA

4. MAR07377, EC 3.2.1.96
   H2O + keratan sulfate I, degradation product 2 => keratan sulfate I, degradation product 3 + N-acetylglucosamine  (lysosome)
   Genes: ENGASE

5. MAR07378, EC 3.1.6.4, 3.2.1.18, 3.2.1.23, 3.4.16.5
   H2O + keratan sulfate I, degradation product 3 => keratan sulfate I, degradation product 4 + N-acetylneuraminate  (lysosome)
   Genes: CTSA and GALNS and GLB1 and NEU1

6. MAR07379, EC 3.1.6.4, 3.2.1.18, 3.2.1.23, 3.4.16.5
   H2O + keratan sulfate I, degradation product 4 => H+ + keratan sulfate I, degradation product 5 + sulfate  (lysosome)
   Genes: CTSA and GALNS and GLB1 and NEU1

7. MAR07380, EC 3.1.6.4, 3.2.1.18, 3.2.1.23, 3.4.16.5
   2 H2O + keratan sulfate I, degradation product 5 => 2 galactose + keratan sulfate I, degradation product 6  (lysosome)
   Genes: CTSA and GALNS and GLB1 and NEU1

8. MAR07381, EC 3.1.6.14
   H2O + keratan sulfate I, degradation product 6 => H+ + keratan sulfate I, degradation product 7 + sulfate  (lysosome)
   Genes: GNS

9. MAR07383, EC 3.2.1.52
   2 H2O + keratan sulfate I, degradation product 7 => keratan sulfate I, degradation product 8 + 2 N-acetylglucosamine  (lysosome)
   Genes: HEXB or HEXD or HEXA

10. MAR07384, EC 3.1.6.4, 3.2.1.18, 3.2.1.23, 3.4.16.5
   H2O + keratan sulfate I, degradation product 8 => galactose + keratan sulfate I, degradation product 9  (lysosome)
   Genes: CTSA and GALNS and GLB1 and NEU1

11. MAR07385, EC 3.1.6.14
   H2O + keratan sulfate I, degradation product 9 => H+ + keratan sulfate I, degradation product 10 + sulfate  (lysosome)
   Genes: GNS

12. MAR07386, EC 3.2.1.52
   H2O + keratan sulfate I, degradation product 10 => keratan sulfate I, degradation product 11 + N-acetylglucosamine  (lysosome)
   Genes: HEXB or HEXD or HEXA

13. MAR07388, EC 3.1.6.4, 3.2.1.18, 3.2.1.23, 3.4.16.5
   H2O + keratan sulfate I, degradation product 11 => galactose + keratan sulfate I, degradation product 12  (lysosome)
   Genes: CTSA and GALNS and GLB1 and NEU1

14. MAR07389, EC 3.1.6.14
   H2O + keratan sulfate I, degradation product 12 => H+ + keratan sulfate I, degradation product 13 + sulfate  (lysosome)
   Genes: GNS

15. MAR07390, EC 3.2.1.52
   H2O + keratan sulfate I, degradation product 13 => keratan sulfate I, degradation product 14 + N-acetylglucosamine  (lysosome)
   Genes: HEXB or HEXD or HEXA

16. MAR07392, EC 3.1.6.4, 3.2.1.18, 3.2.1.23, 3.4.16.5
   H2O + keratan sulfate I, degradation product 14 => galactose + keratan sulfate I, degradation product 15  (lysosome)
   Genes: CTSA and GALNS and GLB1 and NEU1

17. MAR07393, EC 3.1.6.14
   H2O + keratan sulfate I, degradation product 15 => H+ + keratan sulfate I, degradation product 16 + sulfate  (lysosome)
   Genes: GNS

18. MAR07394, EC 3.2.1.52
   H2O + keratan sulfate I, degradation product 16 => keratan sulfate I, degradation product 17 + N-acetylglucosamine  (lysosome)
   Genes: HEXB or HEXD or HEXA

19. MAR07396, EC 3.1.6.4, 3.2.1.18, 3.2.1.23, 3.4.16.5
   H2O + keratan sulfate I, degradation product 17 => galactose + keratan sulfate I, degradation product 18  (lysosome)
   Genes: CTSA and GALNS and GLB1 and NEU1

20. MAR07397, EC 3.1.6.14
   H2O + keratan sulfate I, degradation product 18 => H+ + keratan sulfate I, degradation product 19 + sulfate  (lysosome)
   Genes: GNS

21. MAR07399, EC 3.2.1.52
   H2O + keratan sulfate I, degradation product 19 => keratan sulfate I, degradation product 20 + N-acetylglucosamine  (lysosome)
   Genes: HEXB or HEXD or HEXA

22. MAR07400, EC 3.1.6.4, 3.2.1.18, 3.2.1.23, 3.4.16.5
   H2O + keratan sulfate I, degradation product 20 => galactose + keratan sulfate I, degradation product 21  (lysosome)
   Genes: CTSA and GALNS and GLB1 and NEU1

23. MAR07401, EC 3.1.6.14
   H2O + keratan sulfate I, degradation product 21 => H+ + keratan sulfate I, degradation product 22 + sulfate  (lysosome)
   Genes: GNS

24. MAR07402, EC 3.2.1.52
   H2O + keratan sulfate I, degradation product 22 => keratan sulfate I, degradation product 23 + N-acetylglucosamine  (lysosome)
   Genes: HEXB or HEXD or HEXA

25. MAR07404, EC 3.1.6.4, 3.2.1.18, 3.2.1.23, 3.4.16.5
   H2O + keratan sulfate I, degradation product 23 => galactose + keratan sulfate I, degradation product 24  (lysosome)
   Genes: CTSA and GALNS and GLB1 and NEU1

26. MAR07405, EC 3.1.6.14
   H2O + keratan sulfate I, degradation product 24 => H+ + keratan sulfate I, degradation product 25 + sulfate  (lysosome)
   Genes: GNS

27. MAR07406, EC 3.2.1.52
   H2O + keratan sulfate I, degradation product 25 => keratan sulfate I, degradation product 26 + N-acetylglucosamine  (lysosome)
   Genes: HEXB or HEXD or HEXA

28. MAR07408, EC 3.1.6.4, 3.2.1.18, 3.2.1.23, 3.4.16.5
   H2O + keratan sulfate I, degradation product 26 => galactose + keratan sulfate I, degradation product 27  (lysosome)
   Genes: CTSA and GALNS and GLB1 and NEU1

29. MAR07409, EC 3.1.6.14
   H2O + keratan sulfate I, degradation product 27 => H+ + keratan sulfate I, degradation product 28 + sulfate  (lysosome)
   Genes: GNS

30. MAR07410, EC 3.2.1.52
   H2O + keratan sulfate I, degradation product 28 => keratan sulfate I, degradation product 29 + N-acetylglucosamine  (lysosome)
   Genes: HEXB or HEXD or HEXA

31. MAR07412, EC 3.1.6.4, 3.2.1.18, 3.2.1.23, 3.4.16.5
   H2O + keratan sulfate I, degradation product 29 => galactose + keratan sulfate I, degradation product 30  (lysosome)
   Genes: CTSA and GALNS and GLB1 and NEU1

32. MAR07413, EC 3.1.6.14
   H2O + keratan sulfate I, degradation product 30 => H+ + keratan sulfate I, degradation product 31 + sulfate  (lysosome)
   Genes: GNS

33. MAR07414, EC 3.2.1.52
   H2O + keratan sulfate I, degradation product 31 => keratan sulfate I, degradation product 32 + N-acetylglucosamine  (lysosome)
   Genes: HEXB or HEXD or HEXA

34. MAR07416, EC 3.1.6.4, 3.2.1.18, 3.2.1.23, 3.4.16.5
   H2O + keratan sulfate I, degradation product 32 => galactose + keratan sulfate I, degradation product 33  (lysosome)
   Genes: CTSA and GALNS and GLB1 and NEU1

35. MAR07417, EC 3.1.6.14
   H2O + keratan sulfate I, degradation product 33 => H+ + keratan sulfate I, degradation product 34 + sulfate  (lysosome)
   Genes: GNS

36. MAR07419, EC 3.2.1.52
   H2O + keratan sulfate I, degradation product 34 => keratan sulfate I, degradation product 35 + N-acetylglucosamine  (lysosome)
   Genes: HEXB or HEXD or HEXA

37. MAR07420, EC 3.1.6.4, 3.2.1.18, 3.2.1.23, 3.4.16.5
   H2O + keratan sulfate I, degradation product 35 => galactose + keratan sulfate I, degradation product 36  (lysosome)
   Genes: CTSA and GALNS and GLB1 and NEU1

38. MAR07421, EC 3.1.6.14
   H2O + keratan sulfate I, degradation product 36 => H+ + keratan sulfate I, degradation product 37 + sulfate  (lysosome)
   Genes: GNS

39. MAR07422, EC 3.2.1.52
   H2O + keratan sulfate I, degradation product 37 => keratan sulfate I, degradation product 38 + N-acetylglucosamine  (lysosome)
   Genes: HEXB or HEXD or HEXA

40. MAR07424, EC 3.1.6.4, 3.2.1.18, 3.2.1.23, 3.4.16.5
   H2O + keratan sulfate I, degradation product 38 => galactose + keratan sulfate I, degradation product 39  (lysosome)
   Genes: CTSA and GALNS and GLB1 and NEU1

41. MAR07425, EC 3.2.1.52
   H2O + keratan sulfate I, degradation product 39 => keratan sulfate I, degradation product 40 + N-acetylglucosamine  (lysosome)
   Genes: HEXB or HEXD or HEXA

42. MAR07426, EC 3.1.6.4, 3.2.1.18, 3.2.1.23, 3.4.16.5
   H2O + keratan sulfate I, degradation product 40 => galactose + keratan sulfate I, degradation product 41  (lysosome)
   Genes: CTSA and GALNS and GLB1 and NEU1

43. MAR07427, EC 3.2.1.52
   H2O + keratan sulfate I, degradation product 41 => (alpha-D-mannosyl)2-beta-D-mannosyl-N-acetylglucosamine + N-acetylglucosamine  (lysosome)
   Genes: HEXB or HEXD or HEXA

44. MAR07423, EC 3.2.1.52
   2 H2O + keratan sulfate I, degradation product 36 => H+ + keratan sulfate I, degradation product 38 + N-acetylglucosamine + sulfate  (lysosome)
   Genes: HEXB or HEXD or HEXA

45. MAR07418, EC 3.2.1.52
   2 H2O + keratan sulfate I, degradation product 33 => H+ + keratan sulfate I, degradation product 35 + N-acetylglucosamine + sulfate  (lysosome)
   Genes: HEXB or HEXD or HEXA

46. MAR07415, EC 3.2.1.52
   2 H2O + keratan sulfate I, degradation product 30 => H+ + keratan sulfate I, degradation product 32 + N-acetylglucosamine + sulfate  (lysosome)
   Genes: HEXB or HEXD or HEXA

47. MAR07411, EC 3.2.1.52
   2 H2O + keratan sulfate I, degradation product 27 => H+ + keratan sulfate I, degradation product 29 + N-acetylglucosamine + sulfate  (lysosome)
   Genes: HEXB or HEXD or HEXA

48. MAR07407, EC 3.2.1.52
   2 H2O + keratan sulfate I, degradation product 24 => H+ + keratan sulfate I, degradation product 26 + N-acetylglucosamine + sulfate  (lysosome)
   Genes: HEXB or HEXD or HEXA

49. MAR07403, EC 3.2.1.52
   2 H2O + keratan sulfate I, degradation product 21 => H+ + keratan sulfate I, degradation product 23 + N-acetylglucosamine + sulfate  (lysosome)
   Genes: HEXB or HEXD or HEXA

50. MAR07398, EC 3.2.1.52
   2 H2O + keratan sulfate I, degradation product 18 => H+ + keratan sulfate I, degradation product 20 + N-acetylglucosamine + sulfate  (lysosome)
   Genes: HEXB or HEXD or HEXA

51. MAR07395, EC 3.2.1.52
   2 H2O + keratan sulfate I, degradation product 15 => H+ + keratan sulfate I, degradation product 17 + N-acetylglucosamine + sulfate  (lysosome)
   Genes: HEXB or HEXD or HEXA

52. MAR07391, EC 3.2.1.52
   2 H2O + keratan sulfate I, degradation product 12 => H+ + keratan sulfate I, degradation product 14 + N-acetylglucosamine + sulfate  (lysosome)
   Genes: HEXB or HEXD or HEXA

53. MAR07387, EC 3.2.1.52
   2 H2O + keratan sulfate I, degradation product 9 => H+ + keratan sulfate I, degradation product 11 + N-acetylglucosamine + sulfate  (lysosome)
   Genes: HEXB or HEXD or HEXA

54. MAR07382, EC 3.2.1.52
   3 H2O + keratan sulfate I, degradation product 6 => H+ + keratan sulfate I, degradation product 8 + 2 N-acetylglucosamine + sulfate  (lysosome)
   Genes: HEXB or HEXD or HEXA

55. MAR07455, EC 3.1.6.4, 3.2.1.18, 3.2.1.23, 3.4.16.5
   H2O + keratan sulfate II (core 2-linked) => keratan sulfate II (core 2-linked), degradation product 1 + N-acetylneuraminate  (lysosome)
   Genes: CTSA and GALNS and GLB1 and NEU1

56. MAR07456, EC 3.1.6.4, 3.2.1.18, 3.2.1.23, 3.4.16.5
   H2O + keratan sulfate II (core 2-linked), degradation product 1 => H+ + keratan sulfate II (core 2-linked), degradation product 2 + sulfate  (lysosome)
   Genes: CTSA and GALNS and GLB1 and NEU1

57. MAR07457, EC 3.1.6.4, 3.2.1.18, 3.2.1.23, 3.4.16.5
   2 H2O + keratan sulfate II (core 2-linked), degradation product 2 => 2 galactose + keratan sulfate II (core 2-linked), degradation product 3  (lysosome)
   Genes: CTSA and GALNS and GLB1 and NEU1

58. MAR07458, EC 3.1.6.14
   H2O + keratan sulfate II (core 2-linked), degradation product 3 => H+ + keratan sulfate II (core 2-linked), degradation product 4 + sulfate  (lysosome)
   Genes: GNS

59. MAR07460, EC 3.2.1.52
   H2O + keratan sulfate II (core 2-linked), degradation product 4 => keratan sulfate II (core 2-linked), degradation product 5 + N-acetylglucosamine  (lysosome)
   Genes: HEXB or HEXD or HEXA

60. MAR07461, EC 3.1.6.4, 3.2.1.18, 3.2.1.23, 3.4.16.5
   H2O + keratan sulfate II (core 2-linked), degradation product 5 => galactose + keratan sulfate II (core 2-linked), degradation product 6  (lysosome)
   Genes: CTSA and GALNS and GLB1 and NEU1

61. MAR07462, EC 3.2.1.52
   2 H2O + keratan sulfate II (core 2-linked), degradation product 6 => H+ + keratan sulfate II (core 2-linked), degradation product 8 + N-acetylglucosamine + sulfate  (lysosome)
   Genes: HEXB or HEXD or HEXA

62. MAR07465, EC 3.1.6.4, 3.2.1.18, 3.2.1.23, 3.4.16.5
   H2O + keratan sulfate II (core 2-linked), degradation product 8 => galactose + keratan sulfate II (core 2-linked), degradation product 9  (lysosome)
   Genes: CTSA and GALNS and GLB1 and NEU1

63. MAR07466, EC 3.2.1.52
   H2O + keratan sulfate II (core 2-linked), degradation product 9 => F1alpha + N-acetylglucosamine  (lysosome)
   Genes: HEXB or HEXD or HEXA

64. MAR07467, EC 3.1.6.4, 3.2.1.18, 3.2.1.23, 3.4.16.5
   F1alpha + H2O => core 6 + galactose  (lysosome)
   Genes: CTSA and GALNS and GLB1 and NEU1

65. MAR07468
   core 6 + H2O => N-acetylglucosamine + Tn-antigen  (lysosome)

66. MAR07469, EC 3.2.1.49
   H+ + Tn-antigen + UDP => [protein]-L-serine + UDP-N-acetyl-D-galactosamine  (lysosome)
   Genes: NAGA

67. N-Acetylgalactosaminidase, Alpha-, EC 3.2.1.49
   H+ + Tn-antigen + UDP => UDP-N-acetyl-D-galactosamine + Protein-Linked Serine Or Threonine Residue (O-Glycosylation Site)  (lysosome)
   Genes: NAGA
   Evidence: PMID 2174888, 2551294

68. MAR07463, EC 3.1.6.14
   H2O + keratan sulfate II (core 2-linked), degradation product 6 => H+ + keratan sulfate II (core 2-linked), degradation product 7 + sulfate  (lysosome)
   Genes: GNS

69. MAR07464, EC 3.2.1.52
   H2O + keratan sulfate II (core 2-linked), degradation product 7 => keratan sulfate II (core 2-linked), degradation product 8 + N-acetylglucosamine  (lysosome)
   Genes: HEXB or HEXD or HEXA

70. MAR07459, EC 3.2.1.52
   2 H2O + keratan sulfate II (core 2-linked), degradation product 3 => H+ + keratan sulfate II (core 2-linked), degradation product 5 + N-acetylglucosamine + sulfate  (lysosome)
   Genes: HEXB or HEXD or HEXA

71. MAR07484, EC 3.1.6.4, 3.2.1.18, 3.2.1.23, 3.4.16.5
   H2O + keratan sulfate II (core 4-linked) => keratan sulfate II (core 4-linked), degradation product 1 + N-acetylneuraminate  (lysosome)
   Genes: CTSA and GALNS and GLB1 and NEU1

72. MAR07485, EC 3.1.6.4, 3.2.1.18, 3.2.1.23, 3.4.16.5
   H2O + keratan sulfate II (core 4-linked), degradation product 1 => H+ + keratan sulfate II (core 4-linked), degradation product 2 + sulfate  (lysosome)
   Genes: CTSA and GALNS and GLB1 and NEU1

73. MAR07486, EC 3.1.6.4, 3.2.1.18, 3.2.1.23, 3.4.16.5
   2 H2O + keratan sulfate II (core 4-linked), degradation product 2 => 2 galactose + keratan sulfate II (core 4-linked), degradation product 3  (lysosome)
   Genes: CTSA and GALNS and GLB1 and NEU1

74. MAR07487, EC 3.1.6.14
   H2O + keratan sulfate II (core 4-linked), degradation product 3 => H+ + keratan sulfate II (core 4-linked), degradation product 4 + sulfate  (lysosome)
   Genes: GNS

75. MAR07489, EC 3.2.1.52
   2 H2O + keratan sulfate II (core 4-linked), degradation product 4 => keratan sulfate II (core 2-linked), degradation product 5 + 2 N-acetylglucosamine  (lysosome)
   Genes: HEXB or HEXD or HEXA

76. MAR07488, EC 3.2.1.52
   3 H2O + keratan sulfate II (core 4-linked), degradation product 3 => H+ + keratan sulfate II (core 2-linked), degradation product 5 + 2 N-acetylglucosamine + sulfate  (lysosome)
   Genes: HEXB or HEXD or HEXA

Genes: FUCA2, FUCA1, AGA, ENGASE, CTSA, GALNS, GLB1, NEU1, GNS, HEXB, HEXD, HEXA, NAGA